De Novo Triacylglycerol Biosynthesis TG(16:1(9Z)/20:1(11Z)/20:2(11Z,14Z)) (SMP0074412, PW075428)

Organism: Bos taurus
Category: Metabolic

Summary
A triglyceride (TG, triacylglycerol, TAG, or triacylglyceride) is an ester derived from glycerol and three fatty acids. Triglycerides are the main constituents of body fat in humans and other animals, as well as vegetable fat. They are also present in the blood to enable the bidirectional transference of adipose fat and blood glucose from the liver, and are a major component of human skin oils (Wikipedia). De novo biosynthesis of triglycerides is also known as the phosphatidic acid pathway, and it is mainly associated with the liver and adipose tissue. All membrane-localized enzymes are coloured dark green in the image. First, dihydroxyacetone phosphate (or glycerone phosphate) from glycolysis is used by the cytosolic enzyme glycerol-3-phosphate dehydrogenase [NAD(+)] to synthesize sn-glycerol 3-phosphate. Second, the mitochondrial outer membrane enzyme glycerol-3-phosphate acyltransferase esterifies an acyl-group to the sn-1 position of sn-glycerol 3-phosphate to form 1-acyl-sn-glycerol 3-phosphate (lysophosphatidic acid or LPA). The next three steps are localized to the endoplasmic reticulum membrane. The enzyme 1-acyl-sn-glycerol-3-phosphate acyltransferase converts LPA into phosphatidic acid (1,2-diacyl-sn-glycerol 3-phosphate) by esterifying an acyl-group to the sn-2 position of the glycerol backbone. Next, magnesium-dependent phosphatidate phosphatase catalyzes the conversion of phosphatidic acid into diacylglycerol. Last, the enzyme diacylglycerol O-acyltransferase synthesizes triacylglycerol from diacylglycerol and a fatty acyl-CoA.

Proteins
Glycerol-3-phosphate dehydrogenase [NAD(+)], cytoplasmic (GPD1, Q5EA88); Dihydroxyacetone phosphate acyltransferase (GNPAT, A4IF87); Lipin 1 (LPIN1, E1BPE8); Diacylglycerol O-acyltransferase 1 (DGAT1, Q8MK44); 1-acyl-sn-glycerol-3-phosphate acyltransferase alpha (AGPAT1, Q95JH2)

Metabolites
Coenzyme A; DG(16:1(9Z)/20:1(11Z)/0:0); Dihydroxyacetone phosphate; Eicosadienoyl-CoA; Glycerol 3-phosphate; Gondoyl-CoA; Hydrogen Ion; LPA(16:1(9Z)/0:0); NAD; NADH; PA(16:1(9Z)/20:1(11Z)); Palmitoleyl-CoA; Phosphate; TG(16:1(9Z)/20:1(11Z)/20:2(11Z,14Z)); Water

Steps
1. NADH + Dihydroxyacetone phosphate + Hydrogen Ion => NAD + Glycerol 3-phosphate; enzyme: Glycerol-3-phosphate dehydrogenase [NAD(+)], cytoplasmic (GPD1)
2. Palmitoleyl-CoA + Glycerol 3-phosphate => Coenzyme A + LPA(16:1(9Z)/0:0); enzyme: Dihydroxyacetone phosphate acyltransferase (GNPAT)
3. Transport: LPA(16:1(9Z)/0:0) [Mitochondrial Outer Membrane] => LPA(16:1(9Z)/0:0) [Endoplasmic Reticulum Membrane]
4. Gondoyl-CoA + LPA(16:1(9Z)/0:0) => Coenzyme A + PA(16:1(9Z)/20:1(11Z)); enzyme: 1-acyl-sn-glycerol-3-phosphate acyltransferase alpha (AGPAT1)
5. PA(16:1(9Z)/20:1(11Z)) + Water => DG(16:1(9Z)/20:1(11Z)/0:0) + Phosphate; enzyme: Lipin 1 (LPIN1)
6. DG(16:1(9Z)/20:1(11Z)/0:0) + Eicosadienoyl-CoA => Coenzyme A + TG(16:1(9Z)/20:1(11Z)/20:2(11Z,14Z)); enzyme: Diacylglycerol O-acyltransferase 1 (DGAT1)

Linked pathways
Glycolysis via Dihydroxyacetone phosphate